AGORA2 Streptococcus agalactiae FSL S3 608: Vitamin B6 metabolism
Organism: Streptococcus agalactiae FSL S3 608
6 reactions and 5 genes.

1. Erythrose 4-phosphate dehydrogenase, EC 1.2.1.72
   D-Erythrose 4-phosphate + H2O + NAD+ ⇌ 4-Phospho-D-erythronate + 2 H+ + NADH  (cytosol)
   Genes: 1154778.3.2171.peg

2. Erythronate 4-phosphate (4per) dehydrogenase, EC 1.1.1.290
   4-Phospho-D-erythronate + NAD+ ⇌ H+ + NADH + 2-Oxo-3-hydroxy-4-phosphobutanoate  (cytosol)
   Genes: 1154778.3.893_4.peg

3. O-Phospho-4-hydroxy-L-threonine:2-oxoglutarate aminotransferase, EC 2.6.1.52
   L-glutamate + 2-Oxo-3-hydroxy-4-phosphobutanoate ⇌ 2-Oxoglutarate + O-Phospho-4-hydroxy-L-threonine  (cytosol)
   Genes: 1154778.3.891.peg

4. 4-Hydroxy-L-threonine synthase, EC 4.2.3.1
   H2O + O-Phospho-4-hydroxy-L-threonine → 4-Hydroxy-L-threonine + phosphate  (cytosol)
   Genes: SAG0017_RS0112155

5. Pyridoxine biosynthesis glutamine amidotransferase, EC 2.4.2.-
   Glyceraldehyde 3-phosphate + L-glutamine + D-ribulose 5-phosphate(2-) → L-glutamate + 3 H2O + H+ + phosphate + Pyridoxal 5-phosphate  (cytosol)

6. Pyridoxal Kinase, EC 2.7.1.35
   ATP + Pyridoxal → ADP + H+ + Pyridoxal 5-phosphate  (cytosol)
   Genes: 1154778.3.507_12.peg